. (ModelSEED/MicrobiomeNotebooks): Transport
Organism: Faecalibacterium prausnitzii
87 reactions and 119 genes.
The model file names no subsystems; reactions are grouped by the subsystem or pathway that their identifiers have in BiGG, VMH, KEGG or MetaCyc, so a group may be only a fragment of its pathway.

- H+ [extracellular] + Fumarate [extracellular] <-> H+ [cytosol] + Fumarate [cytosol]. Transport of dicarboxylates, extracellular (EC 2.A.56.-.-), encoded by FNMBCG_11615 or FNMBCG_11630.
- H2O [cytosol] + ATP [cytosol] + Galactose [extracellular] -> ADP [cytosol] + Phosphate [cytosol] + H+ [cytosol] + Galactose [cytosol]. D-galactose transport via ABC system, encoded by FNMBCG_11405 and FNMBCG_11400 and FNMBCG_11410.
- Succinate [extracellular] + H+ [extracellular] <-> Succinate [cytosol] + H+ [cytosol]. Transport of succinate, extracellular (EC 2.A.56.-.-), encoded by FNMBCG_11615 or FNMBCG_11630.
- H2O [cytosol] + ATP [cytosol] + L-methionine R-oxide [extracellular] -> ADP [cytosol] + Phosphate [cytosol] + H+ [cytosol] + L-methionine R-oxide [cytosol]. L-methionine R-oxide transport via ABC system, encoded by FNMBCG_12695 and FNMBCG_12705.
- H2O [cytosol] + ATP [cytosol] + Pb [cytosol] -> ADP [cytosol] + Phosphate [cytosol] + H+ [cytosol] + Pb [extracellular]. Lead (Pb+2) ABC transporter, encoded by FNMBCG_00540 or FNMBCG_03490 or FNMBCG_06750.
- Phosphoenolpyruvate [cytosol] + Salicin [extracellular] <-> Pyruvate [cytosol] + Salicin-6P [cytosol]. salicin transport via PEP:Pyr PTS, encoded by FNMBCG_00580 or FNMBCG_01245.
- Phosphoenolpyruvate [cytosol] + GLUM [extracellular] <-> Pyruvate [cytosol] + D-Glucosamine phosphate [cytosol]. D-glucosamine transport via PEP:Pyr PTS, encoded by FNMBCG_00580 or FNMBCG_01245.
- Phosphoenolpyruvate [cytosol] + D-Fructose [extracellular] <-> Pyruvate [cytosol] + D-fructose-1-phosphate [cytosol]. D-fructose transport via PEP:Pyr PTS, encoded by FNMBCG_09755 and FNMBCG_09755 and (FNMBCG_00580 or FNMBCG_01245) and FNMBCG_09755.
- Phosphoenolpyruvate [cytosol] + D-Mannitol [extracellular] <-> Pyruvate [cytosol] + D-mannitol-1-phosphate [cytosol]. mannitol transport via PEP:Pyr PTS, encoded by FNMBCG_00580 or FNMBCG_01245.
- Phosphoenolpyruvate [cytosol] + Maltose [extracellular] <-> Pyruvate [cytosol] + maltose-6-phosphate [cytosol]. maltose transport via PEP:Pyr PTS, encoded by FNMBCG_14725 and (FNMBCG_00580 or FNMBCG_01245) and FNMBCG_14725.
- Phosphoenolpyruvate [cytosol] + Sucrose [extracellular] <-> Pyruvate [cytosol] + 6-Phosphosucrose [cytosol]. sucrose transport via PEP:Pyr PTS, encoded by FNMBCG_00580 or FNMBCG_01245.
- Phosphoenolpyruvate [cytosol] + Dulcose [extracellular] <-> Pyruvate [cytosol] + Galactitol 1-phosphate [cytosol]. Galactitol transport via PEP:Pyr PTS, encoded by FNMBCG_00580 or FNMBCG_01245.
- Phosphoenolpyruvate [cytosol] + N-Acetyl-D-glucosamine [extracellular] <-> Pyruvate [cytosol] + N-Acetyl-D-glucosamine 6-phosphate [cytosol]. N-Acetyl-D-glucosamine transport via PEP:Pyr PTS, encoded by FNMBCG_00580 or FNMBCG_01245.
- Phosphoenolpyruvate [cytosol] + Ursin [extracellular] <-> Pyruvate [cytosol] + Arbutin-6P [cytosol]. arbutin transport via PEP:Pyr PTS, encoded by FNMBCG_00580 or FNMBCG_01245.
- Phosphoenolpyruvate [cytosol] + D-Mannose [extracellular] <-> Pyruvate [cytosol] + D-mannose-6-phosphate [cytosol]. D-mannose transport via PEP:Pyr PTS, encoded by FNMBCG_01355 and (FNMBCG_00580 or FNMBCG_01245) and FNMBCG_04160 and FNMBCG_01355 and FNMBCG_04160.
- Phosphoenolpyruvate [cytosol] + TRHL [extracellular] <-> Pyruvate [cytosol] + Trehalose 6-phosphate [cytosol]. trehalose transport via PEP:Pyr PTS, encoded by FNMBCG_00580 or FNMBCG_01245.
- Pyruvate [extracellular] + H+ [extracellular] <-> Pyruvate [cytosol] + H+ [cytosol]. pyruvate reversible transport via proton symport, no gene assigned.
- H2O [cytosol] + ATP [cytosol] + Ca2+ [cytosol] -> ADP [cytosol] + Phosphate [cytosol] + Ca2+ [extracellular] + H+ [cytosol]. calcium efflux  via ABC system (EC 3.6.3.-, 3.6.3.8, 7.2.2.h), encoded by FNMBCG_03290.
- L-Proline [extracellular] + Na+ [extracellular] <-> L-Proline [cytosol] + Na+ [cytosol]. Na+/Proline-L symporter, encoded by FNMBCG_14495 or FNMBCG_14495.
- H2O [cytosol] + ATP [cytosol] + Cd2+ [cytosol] -> ADP [cytosol] + Phosphate [cytosol] + H+ [cytosol] + Cd2+ [extracellular]. Cadmium-translocating P-type ATPase (EC 3.6.3.3, 3.6.3.46, 3.A.3.-.-), encoded by FNMBCG_00540 or FNMBCG_03490 or FNMBCG_06750.
- H2O [cytosol] + ATP [cytosol] + Glycerol-3-phosphate [extracellular] -> ADP [cytosol] + Phosphate [cytosol] + H+ [cytosol] + Glycerol-3-phosphate [cytosol]. ATP phosphohydrolase (glycerol-3-phosphate-importing) (EC 3.6.3.20, 7.6.2.j), encoded by FNMBCG_09765.
- H2O [cytosol] + ATP [cytosol] + L-Leucine [extracellular] -> ADP [cytosol] + Phosphate [cytosol] + H+ [cytosol] + L-Leucine [cytosol]. nonpolar-amino-acid-transporting ATPase (EC 3.6.3.22), encoded by FNMBCG_11135 and FNMBCG_11120 and FNMBCG_11130 and FNMBCG_11115 and FNMBCG_11125.
- H+ [extracellular] + chromate [cytosol] <-> H+ [cytosol] + chromate [extracellular]. chromate transport out via proton antiport (EC 2.A.51.-.-), encoded by FNMBCG_09950 or FNMBCG_09955.
- NH3 [extracellular] <-> NH3 [cytosol]. Ammonia transport via diffusion, encoded by FNMBCG_14090.
- H2O [cytosol] + ATP [cytosol] + Ni2+ [extracellular] -> ADP [cytosol] + Phosphate [cytosol] + H+ [cytosol] + Ni2+ [cytosol]. nickel transport via ABC system (EC 3.6.3.24, 7.2.2.i), encoded by FNMBCG_03395 and FNMBCG_03390 and FNMBCG_03400 and FNMBCG_03385 and FNMBCG_03380.
- H+ [extracellular] + K+ [extracellular] <-> H+ [cytosol] + K+ [cytosol]. potassium irreversible transport via proton symporter (EC 2.A.37.-.-), encoded by FNMBCG_10590 or FNMBCG_10595 or FNMBCG_14750 or FNMBCG_14755.
- H2O [cytosol] + ATP [cytosol] + Phosphate [extracellular] -> ADP [cytosol] + 2 Phosphate [cytosol] + H+ [cytosol]. phosphate-transporting ATPase (EC 3.6.3.27, 3.A.1.7.-, 7.3.2.1), encoded by (FNMBCG_00630 and FNMBCG_00635 and FNMBCG_00625 and (FNMBCG_00620 or FNMBCG_09805)) or FNMBCG_02670 or FNMBCG_03360 or FNMBCG_03420 or FNMBCG_04060 or FNMBCG_04450 or FNMBCG_05340 or FNMBCG_05665 or FNMBCG_07355 or FNMBCG_08725 or FNMBCG_09255 or FNMBCG_10955 or FNMBCG_11050 or FNMBCG_11105 or FNMBCG_11115 or FNMBCG_11120 or FNMBCG_12180 or FNMBCG_12185 or FNMBCG_12730.
- H2O [cytosol] + ATP [cytosol] + L-Methionine [extracellular] -> ADP [cytosol] + Phosphate [cytosol] + L-Methionine [cytosol] + H+ [cytosol]. nonpolar-amino-acid-transporting ATPase (EC 3.6.3.22), encoded by FNMBCG_12695 and FNMBCG_12700 and FNMBCG_12705.
- H+ [extracellular] + Citrate [extracellular] <-> H+ [cytosol] + Citrate [cytosol]. Transport of citrate, extracellular (EC 2.A.1.6.-), encoded by FNMBCG_05960 or FNMBCG_11595 or FNMBCG_11595.
- H+ [extracellular] + Melibiose [extracellular] <-> H+ [cytosol] + Melibiose [cytosol]. melibiose transport in via symport, encoded by FNMBCG_05835 or FNMBCG_11420.
- H2O [cytosol] + ATP [cytosol] + Spermidine [extracellular] -> ADP [cytosol] + Phosphate [cytosol] + H+ [cytosol] + Spermidine [cytosol]. spermidine transport via ABC system (EC 3.6.3.31), encoded by FNMBCG_07200 and FNMBCG_07200 and FNMBCG_07210 and FNMBCG_07215 and FNMBCG_07205.
- H+ [extracellular] + Xylose [extracellular] <-> H+ [cytosol] + Xylose [cytosol]. D-xylose transport in via proton symport, encoded by FNMBCG_10045 or FNMBCG_13545.
- H2O [cytosol] + ATP [cytosol] + D-Methionine [extracellular] -> ADP [cytosol] + Phosphate [cytosol] + H+ [cytosol] + D-Methionine [cytosol]. D-methionine transport via ABC system (EC 7.4.2.j), encoded by FNMBCG_12695 and FNMBCG_12705.
- L-Alanine [extracellular] + H+ [extracellular] <-> L-Alanine [cytosol] + H+ [cytosol]. L-alanine transport in via proton symport, encoded by FNMBCG_02455 or FNMBCG_13875.
- L-Alanine [extracellular] + Na+ [extracellular] <-> L-Alanine [cytosol] + Na+ [cytosol]. Alanine-Sodium symporter, encoded by FNMBCG_02455 or FNMBCG_13875.
- H2O [cytosol] + ATP [cytosol] + Gly-Cys [extracellular] -> ADP [cytosol] + Phosphate [cytosol] + H+ [cytosol] + Gly-Cys [cytosol]. Gly-Cys ABC transporters (EC 3.A.1.5.-), encoded by (FNMBCG_05265 or FNMBCG_11530 or FNMBCG_11720) and (FNMBCG_05260 or FNMBCG_11535 or FNMBCG_11715).
- H2O [cytosol] + ATP [cytosol] + Putrescine [extracellular] -> ADP [cytosol] + Phosphate [cytosol] + H+ [cytosol] + Putrescine [cytosol]. putrescine transport via ABC system (EC 3.6.3.31), encoded by FNMBCG_07200 and FNMBCG_07200 and FNMBCG_07215 and FNMBCG_07210 and FNMBCG_07205.
- H+ [extracellular] + XAN [extracellular] <-> H+ [cytosol] + XAN [cytosol]. Xanthine ion-coupled transport (EC 2.A.40.-.-), encoded by FNMBCG_07020.
- H+ [extracellular] + Riboflavin [extracellular] <-> H+ [cytosol] + Riboflavin [cytosol]. riboflavin transport in via proton symport, encoded by FNMBCG_09610.
- H2O [cytosol] + ATP [cytosol] + L-Cysteine [extracellular] -> ADP [cytosol] + Phosphate [cytosol] + H+ [cytosol] + L-Cysteine [cytosol]. ATP phosphohydrolase (polar-amino-acid-importing) (EC 3.6.3.21), encoded by FNMBCG_11055.
- H+ [extracellular] + D-Alanine [extracellular] <-> H+ [cytosol] + D-Alanine [cytosol]. D-alanine transport via proton symport (EC 2.A.3.1.-), encoded by FNMBCG_02455 or FNMBCG_13875.
- H2O [cytosol] + ATP [cytosol] + Maltose [extracellular] -> ADP [cytosol] + Phosphate [cytosol] + H+ [cytosol] + Maltose [cytosol]. Maltose-ABC transport (EC 3.6.3.18, 3.6.3.19, 3.A.1.1.-), encoded by (FNMBCG_00445 or FNMBCG_03970 or FNMBCG_08220 or FNMBCG_11830) and (FNMBCG_08215 or FNMBCG_11825).
- H+ [cytosol] + Na+ [extracellular] <-> H+ [extracellular] + Na+ [cytosol]. Proton sodium antiport, encoded by FNMBCG_00510 or FNMBCG_08185 or FNMBCG_13030.
- H2O [cytosol] + ATP [cytosol] + Co2+ [extracellular] -> ADP [cytosol] + Phosphate [cytosol] + H+ [cytosol] + Co2+ [cytosol]. Cobalt-ABC transport, encoded by FNMBCG_12015.
- H2O [cytosol] + ATP [cytosol] + L-Methionine S-oxide [extracellular] -> ADP [cytosol] + Phosphate [cytosol] + H+ [cytosol] + L-Methionine S-oxide [cytosol]. L-methionine S-oxide transport via ABC system, encoded by FNMBCG_12695 and FNMBCG_12705.
- D-Glucose [extracellular] + Phosphoenolpyruvate [cytosol] -> Pyruvate [cytosol] + D-glucose-6-phosphate [cytosol]. D-glucose transport via PEP:Pyr PTS, encoded by FNMBCG_01240 and (FNMBCG_00580 or FNMBCG_01245) and FNMBCG_01425 and FNMBCG_01425 and FNMBCG_14725 and FNMBCG_14725.
- Phosphate [extracellular] + 3 Na+ [extracellular] -> Phosphate [cytosol] + 3 Na+ [cytosol]. phosphate transport in/out via three Na+ symporter (EC 2.A.58.-.-), encoded by FNMBCG_06195 or FNMBCG_07685.
- Mg [cytosol] <-> Mg [extracellular]. magnesium transport in/out via permease (no H+) (EC 1.A.35.-.-), encoded by FNMBCG_00075 or FNMBCG_05350.
- H2O [cytosol] + ATP [cytosol] + L-Isoleucine [extracellular] -> ADP [cytosol] + Phosphate [cytosol] + H+ [cytosol] + L-Isoleucine [cytosol]. nonpolar-amino-acid-transporting ATPase (EC 3.6.3.22), encoded by FNMBCG_11135 and FNMBCG_11120 and FNMBCG_11130 and FNMBCG_11115 and FNMBCG_11125.
- H2O [cytosol] + ATP [cytosol] + BIOT [extracellular] -> ADP [cytosol] + Phosphate [cytosol] + H+ [cytosol] + BIOT [cytosol]. Biotin ABC transporter, encoded by FNMBCG_12075.
- H2O [cytosol] + ATP [cytosol] + Vitamin B12 [extracellular] -> ADP [cytosol] + Phosphate [cytosol] + H+ [cytosol] + Vitamin B12 [cytosol]. Vitamin ABC transport, encoded by FNMBCG_12405 and (FNMBCG_12020 or FNMBCG_12400) and (FNMBCG_12025 or FNMBCG_12410).
- H+ [extracellular] + Uracil [extracellular] <-> H+ [cytosol] + Uracil [cytosol]. Uracil permease (EC 2.A.40.-.-), encoded by FNMBCG_07020 or FNMBCG_07255 or FNMBCG_07020.
- H2O [cytosol] + ATP [cytosol] + L-Valine [extracellular] -> ADP [cytosol] + Phosphate [cytosol] + H+ [cytosol] + L-Valine [cytosol]. nonpolar-amino-acid-transporting ATPase (EC 3.6.3.22), encoded by FNMBCG_11135 and FNMBCG_11120 and FNMBCG_11130 and FNMBCG_11115 and FNMBCG_11125.
- K+ [extracellular] <-> K+ [cytosol]. Potassium uptake (EC 1.A.1.-.-), encoded by FNMBCG_09615.
- H2O [cytosol] + ATP [cytosol] + Sucrose [extracellular] -> ADP [cytosol] + Phosphate [cytosol] + H+ [cytosol] + Sucrose [cytosol]. ATP phosphohydrolase (disaccharide-importing) (EC 3.6.3.18), encoded by FNMBCG_14545 and FNMBCG_14550 and FNMBCG_14540.
- H2O [cytosol] + ATP [cytosol] + Calomide [extracellular] -> ADP [cytosol] + Phosphate [cytosol] + H+ [cytosol] + Calomide [cytosol]. Adenosylcobalamin transport via ABC system (periplasm) (EC 3.6.3.33), encoded by FNMBCG_12405 and (FNMBCG_12020 or FNMBCG_12400) and (FNMBCG_12025 or FNMBCG_12410).
- H2O [cytosol] + ATP [cytosol] + Cbl [extracellular] -> ADP [cytosol] + Phosphate [cytosol] + H+ [cytosol] + Cbl [cytosol]. Cob(1)alamin transport via ABC system (periplasm) (EC 3.6.3.33), encoded by FNMBCG_12405 and (FNMBCG_12020 or FNMBCG_12400) and (FNMBCG_12025 or FNMBCG_12410).
- H+ [extracellular] + Nitrate [cytosol] + Ubiquinol-8 [cytosol] -> H2O [cytosol] + Nitrite [cytosol] + Ubiquinone-8 [cytosol]. Nitrate reductase (Ubiquinol-8) (periplasm) (EC 1.7.99.4), encoded by FNMBCG_04180.
- Cl- [extracellular] <-> Cl- [cytosol]. chloride (Cl-1) transport via diffusion (extracellular to periplasm), encoded by FNMBCG_14095.
- H2O [cytosol] + ATP [cytosol] + Hg2+ [cytosol] -> ADP [cytosol] + Phosphate [cytosol] + H+ [cytosol] + Hg2+ [extracellular]. Mercury (Hg+2) ABC transporter (periplasm), encoded by FNMBCG_00540 or FNMBCG_03490 or FNMBCG_06750.
- Propionate [extracellular] + Na+ [extracellular] <-> Propionate [cytosol] + Na+ [cytosol]. Na+/Propionate symporter (periplasm), encoded by FNMBCG_14495.
- 2 H+ [cytosol] + 3 Na+ [cytosol] + 2 Reducedferredoxin [cytosol] + Methanophenazine [cytosol] <-> 2 H+ [extracellular] + 3 Na+ [extracellular] + 2 Oxidizedferredoxin [cytosol] + Dihydromethanophenazine [cytosol]. rxa45615_c, encoded by FNMBCG_12880 or FNMBCG_12885 or FNMBCG_12895 or FNMBCG_12875 or FNMBCG_12870 or FNMBCG_12890.
- H2O [extracellular] <-> H2O [cytosol]. H2Ot5, no gene assigned.
- H+ [extracellular] + Tetrathionate [extracellular] <-> H+ [cytosol] + Tetrathionate [cytosol]. Tetrathionate transport in via proton symport, no gene assigned.
- Acetate [extracellular] + H+ [extracellular] <-> Acetate [cytosol] + H+ [cytosol]. acetate reversible transport via proton symport (EC 2.A.1.13.-), no gene assigned.
- Formate [extracellular] + H+ [extracellular] <-> Formate [cytosol] + H+ [cytosol]. formate transport in via proton symport, no gene assigned.
- H2O [cytosol] + ATP [cytosol] + fe3 [extracellular] -> ADP [cytosol] + Phosphate [cytosol] + H+ [cytosol] + fe3 [cytosol]. ATP phosphohydrolase (ferric-ion-transporting) (EC 3.6.3.30, 7.2.2.e), no gene assigned.
- O2 [extracellular] -> O2 [cytosol]. O2 transport via diffusion, no gene assigned.
- Methanol [extracellular] <-> Methanol [cytosol]. Methanol diffusion, no gene assigned.
- CO2 [extracellular] <-> CO2 [cytosol]. CO2 transporter via diffusion, no gene assigned.
- Ethanol [cytosol] <-> Ethanol [extracellular]. ethanol transport via diffusion (extracellular to periplasm), no gene assigned.
- Acetaldehyde [cytosol] <-> Acetaldehyde [extracellular]. acetaldehyde transport via diffusion (extracellular to periplasm), no gene assigned.
- H+ [extracellular] + D-Lactate [extracellular] <-> H+ [cytosol] + D-Lactate [cytosol]. D-lactate transport via proton symport (periplasm), no gene assigned.
- (R)-1,2-Propanediol [cytosol] <-> (R)-1,2-Propanediol [extracellular]. (R)-Propane-1,2-diol transport via diffusion (extracellular to periplasm), no gene assigned.
- H2S [cytosol] <-> H2S [extracellular]. h2s transport (periplasm), no gene assigned.
- Sulfite [cytosol] <-> Sulfite [extracellular]. sulfite transport via diffusion (extracellular to periplasm), no gene assigned.
- H2S2O3 [cytosol] <-> H2S2O3 [extracellular]. thiosulfate transport via diffusion (extracellular to periplasm), no gene assigned.
- H+ [extracellular] + PAN [extracellular] -> H+ [cytosol] + PAN [cytosol]. Pantothenate reversible transport via proton symport, no gene assigned.
- L-Tryptophan [extracellular] -> L-Tryptophan [cytosol]. tryptophan uptake, no gene assigned.
- H2O [cytosol] + ATP [cytosol] + L-Lysine [extracellular] -> ADP [cytosol] + Phosphate [cytosol] + L-Lysine [cytosol] + H+ [cytosol]. ATP phosphohydrolase (polar-amino-acid-importing) (EC 3.6.3.21), no gene assigned.
- H+ [extracellular] + Folate [extracellular] -> H+ [cytosol] + Folate [cytosol]. folate transport via proton simport, no gene assigned.
- H2O [cytosol] + ATP [cytosol] + Cu2+ [extracellular] -> ADP [cytosol] + Phosphate [cytosol] + Cu2+ [cytosol] + H+ [cytosol]. Copper transport via ABC system, encoded by FNMBCG_00540 or FNMBCG_03490 or FNMBCG_06750.
- H2O [cytosol] + ATP [cytosol] + Cu2+ [cytosol] -> ADP [cytosol] + Phosphate [cytosol] + Cu2+ [extracellular] + H+ [cytosol]. Copper-transporting ATPase (EC 3.6.3.-, 3.6.3.4, 3.A.3.-.-), encoded by FNMBCG_00540 or FNMBCG_03490 or FNMBCG_06750.
- H2O [cytosol] + ATP [cytosol] + Fe2+ [extracellular] -> ADP [cytosol] + Phosphate [cytosol] + H+ [cytosol] + Fe2+ [cytosol]. iron (II) transport via ABC system, encoded by FNMBCG_00155 or FNMBCG_11070.
- Fe2+ [cytosol] <-> Fe2+ [extracellular]. iron (II) transport via diffusion (extracellular to periplasm), encoded by FNMBCG_00155 or FNMBCG_11070 or FNMBCG_00155 or FNMBCG_11070.
- H2O [cytosol] + ATP [cytosol] + Zn2+ [cytosol] <-> ADP [cytosol] + Phosphate [cytosol] + Zn2+ [extracellular] + H+ [cytosol]. Zn2+-exporting ATPase (EC 3.6.3.5, 7.2.2.j), encoded by FNMBCG_03290.
- Zn2+ [extracellular] + H+ [extracellular] -> Zn2+ [cytosol] + H+ [cytosol]. Zn2+:proton symport, encoded by FNMBCG_09935 and (FNMBCG_03340 or FNMBCG_05905 or FNMBCG_09935).